Miscellaneous in Escherichia coli KTE154
Subsystem of AGORA2 Escherichia coli KTE154, a genome-scale metabolic model of Escherichia coli KTE154, version 2.01. It holds 15 reactions and 29 genes.

1. ADP:alpha-D-aldose-1-phosphate adenylyltransferase
   ADP + beta-L-Aldose 1-phosphate <-> ADP-aldose + phosphate  (cytosol)
   Genes: WP_001090386.1

2. Amide hydrolase
   Amide + H2O <-> R total + Ammonium  (cytosol)
   Genes: A317_RS10455 or WP_001301272.1

3. cyclic 2,3-diphosphoglycerate synthase
   2,3-bisphosphonato-D-glycerate(5-) + ATP + H+ <-> ADP + Cyclic 2,3-bisphospho-D-glycerate + phosphate  (cytosol)
   Genes: WP_001219242.1 or A317_RS03845

4. D-Glyceraldehyde 3-phosphate phosphatase
   L-arginine + Glyceraldehyde 3-phosphate <-> H+ + L-N2-(2-Carboxyethyl)arginine + phosphate  (cytosol)
   Genes: A317_RS06260 or WP_000357259.1

5. Carboxylic Acid Dissociation, EC 4.2.1.1
   CO2 + H2O <-> H+ + Bicarbonate  (cytosol)
   Genes: A317_RS15205 or WP_000651599.1 or A317_RS13845 or WP_000658652.1
   MetaNetX MNXR2856

6. Peptidylproline Cis-Trans-Isomerase, EC 5.2.1.8
   Peptidylproline-(Omega=0) <-> Peptidylproline-(Omega=180)  (cytosol)
   Genes: WP_000861334.1
   Rhea 16240; KEGG R04273

7. Aminoacyl-tRNA Aminoacylhydrolase, EC 3.1.1.29
   N-Substituted-Aminoacyl-tRNA + H2O -> N-Substituted-Amino-Acid + tRNA  (cytosol)
   Genes: A317_RS09740
   Rhea 54451; KEGG R04238

8. S-Adenosyl-L-Methionine:2- (3-Carboxy-3-Aminopropyl)-L-Histidine Methyltransferase, EC 2.1.1.98
   Peptide-2-[3-Carboxy-3-(Methylammonio)Propyl]-L-Histidine + S-Adenosyl-L-homocysteine + H+ <-> Peptide-2-(3-Carboxy-3-Aminopropyl)-L-Histidine + S-Adenosyl-L-methionine  (cytosol)
   Genes: WP_000068701.1
   Rhea 36422; KEGG R04481

9. alcohol:NAD+ oxidoreductase
   2-Hydroxymethylnaphthalene + NAD+ <-> 2-Naphthaldehyde + H+ + NADH  (cytosol)
   Genes: A317_RS08480 or WP_001058802.1 or A317_RS12225 or A317_RS19545 or A317_RS10055 or A317_RS20955 or A317_RS15140

10. alcohol:NAD+ oxidoreductase
   1-Hydroxymethylnaphthalene + NAD+ <-> 1-Naphthaldehyde + H+ + NADH  (cytosol)
   Genes: A317_RS15140 or A317_RS20955 or A317_RS10055 or A317_RS19545 or A317_RS12225 or WP_001058802.1 or A317_RS08480

11. NAD+:peptide-diphthamide N-(ADP-D-ribosyl)transferase
   NAD+ + Peptide diphthamide <-> H+ + Nicotinamide + Peptide N-(ADP-D-ribosyl)diphthamide  (cytosol)
   Genes: A317_RS13095 or WP_000477811.1

12. primary_alcohol:NAD+ oxidoreductase
   Primary alcohol + NAD+ <-> Aldehyde + H+ + NADH  (cytosol)
   Genes: A317_RS15140 or A317_RS19545 or A317_RS12225 or A317_RS10055 or A317_RS20955 or A317_RS08480 or WP_001058802.1

13. [Acetyl-CoA carboxylase] phosphate phosphohydrolase
   [Acetyl-CoA carboxylase] phosphate + H2O <-> [Acetyl-CoA carboxylase] + H+ + phosphate  (cytosol)
   Genes: WP_000057871.1 or WP_000482901.1

14. Peroxidase (Multiple Substrates), EC 1.11.1.21, 1.11.1.6, 1.11.1.7
   Hydrogen peroxide + methanol -> formaldehyde + 2 H2O  (cytosol)
   Genes: (A317_RS22485 or A317_RS10380) or (WP_001199463.1 or A317_RS10380 or WP_049099652.1)
   Rhea 30694; KEGG R00602; MetaNetX MNXR103159

15. Secondary_alcohol:NAD+ oxidoreductase
   Secondary alcohol + NAD+ <-> H+ + Ketone + NADH  (cytosol)
   Genes: A317_RS12225 or A317_RS19545 or A317_RS10055 or A317_RS20955 or A317_RS15140 or WP_001058802.1 or A317_RS08480

Genes: WP_001090386.1, A317_RS10455, WP_001301272.1, WP_001219242.1, A317_RS03845, A317_RS06260, WP_000357259.1, A317_RS15205, WP_000651599.1, A317_RS13845, WP_000658652.1, WP_000861334.1, A317_RS09740, WP_000068701.1, A317_RS08480, WP_001058802.1, A317_RS12225, A317_RS19545, A317_RS10055, A317_RS20955, A317_RS15140, A317_RS13095, WP_000477811.1, WP_000057871.1, WP_000482901.1, A317_RS22485, A317_RS10380, WP_001199463.1, WP_049099652.1